Nicotinate and nicotinamide metabolism - Mycoplasmoides gallisepticum VA94_7994-1-7P
KEGG pathway mgv00760
Organism: Mycoplasmoides gallisepticum VA94_7994-1-7P (Prokaryotes > Bacteria > Mycoplasmatota > Mycoplasmoides)
Projected from a reference pathway through KEGG orthologs, so not all of it need apply to this organism.
Class: Metabolism > Metabolism of cofactors and vitamins

Reactions:
- Nicotinate D-ribonucleotide <=> Deamino-NAD+. ATP + Nicotinate D-ribonucleotide <=> Diphosphate + Deamino-NAD+ (R03005, EC 2.7.7.18). Catalysed by nicotinate-nucleotide adenylyltransferase: nadD (HFMG94VAA_3174).
- Nicotinate D-ribonucleoside <=> Nicotinate. Nicotinate D-ribonucleoside + Orthophosphate <=> Nicotinate + alpha-D-Ribose 1-phosphate + H+ (R02295, EC 2.4.2.1). Catalysed by purine-nucleoside phosphorylase: deoD (HFMG94VAA_4538).
- Nicotinamide D-ribonucleotide <=> NAD+. ATP + Nicotinamide D-ribonucleotide <=> Diphosphate + NAD+ (R00137, EC 2.7.7.18). Catalysed by nicotinate-nucleotide adenylyltransferase: nadD.
- NAD+ => NADP+. ATP + NAD+ <=> ADP + NADP+ (R00104, EC 2.7.1.23). Catalysed by NAD+ kinase: ppnK (HFMG94VAA_4229).
- Nicotinamide D-ribonucleotide <=> Nicotinamide. Nicotinamide D-ribonucleotide + Diphosphate <=> Nicotinamide + 5-Phospho-alpha-D-ribose 1-diphosphate (R01271, EC 2.4.2.12). Catalysed by nicotinamide phosphoribosyltransferase: HFMG94VAA_4856.
- Nicotinamide-beta-riboside <=> Nicotinamide. Nicotinamide-beta-riboside + Orthophosphate <=> Nicotinamide + alpha-D-Ribose 1-phosphate (R02294, EC 2.4.2.1). Catalysed by purine-nucleoside phosphorylase: deoD.
